1629719.0 (lanl/friendlyNets): Reactions with no subsystem (part 1 of 2)
Organism: Clostridiaceae bacterium BRH_c20a
259 reactions and 184 genes.

1. DNA replication (rxn13783_c0)
   -> DNA replication  (cytosol)
   Genes: (KJS23503.1 and KJS20011.1 and KJS23617.1 and KJS22598.1 and KJS20008.1 and KJS23277.1 and KJS20936.1 and KJS20042.1 and KJS22504.1 and KJS20010.1 and KJS18933.1 and KJS18794.1 and KJS18782.1) or KJS22687.1 or KJS23452.1

2. biomass (bio1)
   0.00719528 Mn2+ + 0.00309563 glycerol teichoic acid (n=45), linked, unsubstituted + 0.00719528 Sulfate + 0.00309563 Stearoyllipoteichoic acid (n=24), linked, glucose substituted + 0.0251172 Stearoylcardiolipin (B. subtilis) + 0.00309563 glycerol teichoic acid (n=45), linked, D-ala substituted + 0.00309563 Peptidoglycan polymer (n subunits) + 0.00309563 tcam + 0.00309563 Stearoyllipoteichoic acid (n=24), linked, D-alanine substituted + 0.00719528 Cl- + 0.00309563 glycerol teichoic acid (n=45), linked, glucose substituted + 0.00719528 Co2+ + 0.0116907 dGTP + 0.00719528 S-Adenosyl-L-methionine + 0.409331 Glycine + 0.176189 L-Phenylalanine + RNA transcription + Protein biosynthesis + 0.00719528 Siroheme + 0.161028 L-Proline + 0.00719528 Calomide + 0.00719528 Tetrahydrofolate + 0.00719528 FAD + 0.0544956 L-Tryptophan + 0.0151845 TTP + 0.0424026 GTP + 0.11104 L-Tyrosine + 0.0251172 Phosphatidylglycerol dioctadecanoyl + 0.186842 L-Threonine + 0.00309563 Stearoyllipoteichoic acid (n=24), linked, unsubstituted + 0.267561 L-Alanine + 0.0261242 CTP + 0.261005 L-Glutamine + 0.0251172 phosphatidylethanolamine dioctadecanoyl + 41.2914 ATP + 0.00719528 NADP + 0.056954 L-Cysteine + 0.00719528 Fe2+ + 0.00719528 BIOT + 0.193398 L-Arginine + 0.00719528 Heme + 0.00719528 Putrescine + 0.34746 L-Leucine + 0.00719528 UDP-N-acetylglucosamine + 0.00719528 CoA + 0.00719528 ACP + 0.00719528 Spermidine + 0.00309563 Stearoyllipoteichoic acid (n=24), linked, N-acetyl-D-glucosamine + 0.148326 L-Aspartate + 0.00719528 TPP + 0.00719528 Mg + 0.00309563 Bactoprenyl diphosphate + 0.00719528 NAD + DNA replication + 0.261005 L-Glutamate + 0.0151845 dATP + 0.00719528 FMN + 0.00719528 Ca2+ + 0.00719528 K+ + 0.216753 L-Serine + 0.00719528 GSH + 0.00719528 Zn2+ + 0.00719528 Menaquinone 8 + 0.307716 L-Valine + 0.148326 L-Asparagine + 41.257 H+ + 0.0819482 L-Histidine + 0.113498 L-Methionine + 0.0116907 dCTP + 0.00719528 Riboflavin + 0.270429 L-Isoleucine + 0.0282247 UTP + 0.00719528 5-Methyltetrahydrofolate + 0.00719528 fe3 + 0.323695 L-Lysine + 0.00719528 10-Formyltetrahydrofolate + 0.00719528 Ubiquinone-8 + 0.00719528 Cu2+ + 0.00719528 Pyridoxal phosphate + 0.00719528 2-Demethylmenaquinone 8 -> Biomass + 0.0123825 Peptidoglycan polymer (n-1 subunits) + 0.00719528 Cobinamide + 41.2498 Phosphate + 0.00719528 apo-ACP + 0.00719528 Dimethylbenzimidazole + 41.257 ADP + 45.354 H2O + 0.184897 PPi  (cytosol)

3. Teichoic acid (glucose substituted) export (rxn10195_c0), EC 3.6.3.40
   Prenol-45n teichoic acid-glucose substituted + Peptidoglycan polymer (n-1 subunits) -> H+ + Undecaprenylphosphate + glycerol teichoic acid (n=45), linked, glucose substituted  (cytosol)

4. Teichoic acid (unsubstituted) export (rxn10194_c0), EC 3.6.3.40
   Prenol-45n teichoic acid + Peptidoglycan polymer (n-1 subunits) -> H+ + Undecaprenylphosphate + glycerol teichoic acid (n=45), linked, unsubstituted  (cytosol)

5. Peptidoglycan subunit synthesis (rxn10199_c0)
   Undecaprenyl-diphospho-N-acetylmuramoyl--N-acetylglucosamine-L-ala-D-glu-meso-2-6-diaminopimeloyl-D-ala-D-ala + Peptidoglycan polymer (n-1 subunits) -> Bactoprenyl diphosphate + Peptidoglycan polymer (n subunits)  (cytosol)

6. Teichoic acid (D-alanine substituted) export (rxn10196_c0), EC 3.6.3.40
   Prenol-45n teichoic acid-alanine substituted + Peptidoglycan polymer (n-1 subunits) -> H+ + Undecaprenylphosphate + glycerol teichoic acid (n=45), linked, D-ala substituted  (cytosol)

7. aminopeptidase (rxn12637_c0), EC 3.4.13.18
   gly-asp-L + H2O <-> Glycine + L-Aspartate  (cytosol)
   Genes: KJS22761.1 or KJS22443.1

8. Gly-Phe aminopeptidase (rxn12846_c0), EC 3.4.11.2
   Gly-Phe + H2O <-> L-Phenylalanine + Glycine  (cytosol)
   Genes: KJS22761.1 or KJS22443.1

9. aminopeptidase (rxn12641_c0), EC 3.4.13.18
   L-alanylglycine + H2O <-> L-Alanine + Glycine  (cytosol)
   Genes: KJS22761.1 or KJS22443.1

10. Gly-Try aminopeptidase (rxn12847_c0), EC 3.4.11.2
   Gly-Tyr + H2O <-> L-Tyrosine + Glycine  (cytosol)
   Genes: KJS22761.1 or KJS22443.1

11. aminopeptidase (rxn12646_c0), EC 3.4.13.18
   Gly-Gln + H2O <-> Glycine + L-Glutamine  (cytosol)
   Genes: KJS22761.1 or KJS22443.1

12. Gly-Cys aminopeptidase (rxn12844_c0), EC 3.4.11.2
   Gly-Cys + H2O <-> Glycine + L-Cysteine  (cytosol)
   Genes: KJS22761.1 or KJS22443.1

13. methionyl aminopeptidase (rxn12634_c0)
   gly-glu-L + H2O <-> L-Glutamate + Glycine  (cytosol)
   Genes: KJS22761.1 or KJS22443.1

14. 10-Formyltetrahydrofolate:L-glutamate ligase (ADP-forming) (rxn01210_c0), EC 6.3.2.12, 6.3.2.17
   10-Formyltetrahydrofolate + ATP + L-Glutamate -> 10-Formyl-THF-L-glutamate + ADP + Phosphate + H+  (cytosol)
   Genes: KJS19363.1 and KJS19363.1

15. methionyl aminopeptidase (rxn12640_c0)
   ala-L-glu-L + H2O <-> L-Glutamate + L-Alanine  (cytosol)
   Genes: KJS22761.1 or KJS22443.1

16. gamma-glutamyltranspeptidase family protein (rxn02792_c0), EC 2.3.2.2
   L-Glutamate + H+ + L-3-Cyanoalanine -> gamma-Glutamyl-3-aminopropiononitrile + H2O + CO2  (cytosol)
   Genes: KJS19520.1

17. methionyl aminopeptidase (rxn12644_c0)
   ala-L-Thr-L + H2O <-> L-Threonine + L-Alanine  (cytosol)
   Genes: KJS22761.1 or KJS22443.1

18. aminopeptidase (rxn12639_c0), EC 3.4.13.18
   Ala-Gln + H2O <-> L-Alanine + L-Glutamine  (cytosol)
   Genes: KJS22761.1 or KJS22443.1

19. aminopeptidase (rxn12633_c0), EC 3.4.13.18
   ala-L-asp-L + H2O <-> L-Alanine + L-Aspartate  (cytosol)
   Genes: KJS22761.1 or KJS22443.1

20. aminopeptidase (rxn12642_c0), EC 3.4.13.18
   Ala-His + H2O <-> L-Alanine + L-Histidine  (cytosol)
   Genes: KJS22761.1 or KJS22443.1

21. methionyl aminopeptidase (rxn12636_c0)
   met-L-ala-L + H2O + H+ <-> L-Alanine + L-Methionine  (cytosol)
   Genes: KJS22761.1 or KJS22443.1

22. aminopeptidase (rxn12635_c0), EC 3.4.13.18
   Gly-Met + H2O <-> Glycine + L-Methionine  (cytosol)
   Genes: KJS22761.1 or KJS22443.1

23. Gly-Leu aminopeptidase (rxn12845_c0), EC 3.4.11.2
   Gly-Leu + H2O <-> Glycine + L-Leucine  (cytosol)
   Genes: KJS22761.1 or KJS22443.1

24. methionyl aminopeptidase (rxn12645_c0)
   gly-asn-L + H2O <-> Glycine + L-Asparagine  (cytosol)
   Genes: KJS22761.1 or KJS22443.1

25. Lysophospholipase L1 (2-acylglycerophosphoethanolamine, n-C16:1) (periplasm) (rxn08807_c0), EC 3.1.1.5
   1-Acyl-sn-glycero-3-phosphoethanolamine hexadec-9-enoyl + H2O <-> Glycerophosphoethanolamine + hexadecenoate + H+  (cytosol)
   Genes: KJS20536.1

26. Lysophospholipase L2 (2-acylglycerophosphoethanolamine, n-C12:0) (rxn08838_c0), EC 3.1.1.5
   2-Acyl-sn-glycero-3-phosphoethanolamine dodecanoyl + H2O <-> H+ + Glycerophosphoethanolamine + ddca  (cytosol)
   Genes: KJS20536.1

27. Lysophospholipase L1 (2-acylglycerophosphoethanolamine, n-C18:1) (periplasm) (rxn08809_c0), EC 3.1.1.5
   L-2-Lysophosphatidylethanolamine + H2O <-> H+ + Glycerophosphoethanolamine + octadecenoate  (cytosol)
   Genes: KJS20536.1

28. Lysophospholipase L2 (2-acylglycerophosphoethanolamine, n-C16:0) (rxn08841_c0), EC 3.1.1.5
   2-Acyl-sn-glycero-3-phosphoethanolamine (n-C16:0) + H2O <-> Palmitate + H+ + Glycerophosphoethanolamine  (cytosol)
   Genes: KJS20536.1

29. Lysophospholipase L1 (2-acylglycerophosphotidate, n-C16:0) (periplasm) (rxn08799_c0), EC 3.1.1.5
   1-hexadecanoyl-sn-glycerol 3-phosphate + H2O <-> 2 H+ + Glycerol-3-phosphate + Palmitate  (cytosol)
   Genes: KJS20536.1

30. isopentadecanoyl-CDPdiacylglycerol:sn-glycerol-3-phosphate 3-phosphatidyltransferase (rxn10262_c0), EC 2.7.8.5
   Glycerol-3-phosphate + CDP-1,2-diisopentadecanoylglycerol <-> Diisopentadecanoylphosphatidylglycerophosphate + CMP  (cytosol)
   Genes: KJS23522.1

31. isopentadecanoyl-Phosphatidylglycerophosphate phosphohydrolase (rxn10268_c0), EC 3.1.3.27
   H2O + Diisopentadecanoylphosphatidylglycerophosphate -> Diisopentadecanoylphosphatidylglycerol + Phosphate + H+  (cytosol)
   Genes: KJS23425.1

32. Lysophospholipase L2 (2-acylglycerophosphotidate, n-C12:0) (rxn08817_c0), EC 3.1.1.5
   2-dodecanoyl-sn-glycerol 3-phosphate + H2O <-> ddca + 2 H+ + Glycerol-3-phosphate  (cytosol)
   Genes: KJS20536.1

33. Lysophospholipase L1 (2-acylglycerophosphotidate, n-C12:0) (periplasm) (rxn08796_c0), EC 3.1.1.5
   1-dodecanoyl-sn-glycerol 3-phosphate + H2O <-> H+ + Glycerol-3-phosphate + ddca  (cytosol)
   Genes: KJS20536.1

34. Lysophospholipase L2 (2-acylglycerophosphotidate, n-C18:1) (rxn08823_c0), EC 3.1.1.5
   2-octadec-11-enoyl-sn-glycerol 3-phosphate + H2O <-> octadecenoate + 2 H+ + Glycerol-3-phosphate  (cytosol)
   Genes: KJS20536.1

35. Lysophospholipase L1 (2-acylglycerophosphotidate, n-C18:1) (periplasm) (rxn08802_c0), EC 3.1.1.5
   1-octadec-11-enoyl-sn-glycerol 3-phosphate + H2O <-> 2 H+ + Glycerol-3-phosphate + octadecenoate  (cytosol)
   Genes: KJS20536.1

36. anteisopentadecanoyl-CDPdiacylglycerol:sn-glycerol-3-phosphate 3-phosphatidyltransferase (rxn10263_c0), EC 2.7.8.5
   Glycerol-3-phosphate + CDP-1,2-dianteisopentadecanoylglycerol <-> Dianteisopentadecanoylphosphatidylglycerophosphate + CMP  (cytosol)
   Genes: KJS23522.1

37. anteisopentadecanoyl-Phosphatidylglycerophosphate phosphohydrolase (rxn10269_c0), EC 3.1.3.27
   H2O + Dianteisopentadecanoylphosphatidylglycerophosphate -> Dianteisopentadecanoylphosphatidylglycerol + Phosphate + H+  (cytosol)
   Genes: KJS23425.1

38. Phosphatidylglycerol synthase (n-C16:0) (rxn09111_c0), EC 2.7.8.5
   CDP-1,2-dihexadecanoylglycerol + Glycerol-3-phosphate <-> Phosphatidylglycerophosphate dihexadecanoyl + CMP  (cytosol)
   Genes: KJS23522.1

39. phosphatidylglycerol phosphate phosphatase (n-C16:0) (rxn09104_c0), EC 3.1.3.27
   H2O + Phosphatidylglycerophosphate dihexadecanoyl -> Phosphatidylglycerol dihexadecanoyl + Phosphate + H+  (cytosol)
   Genes: KJS23425.1

40. Phosphatidylglycerol synthase (n-C18:1) (rxn09114_c0), EC 2.7.8.5
   CDP-1,2-dioctadec-11-enoylglycerol + Glycerol-3-phosphate <-> Phosphatidylglycerophosphate dioctadec-11-enoyl + CMP  (cytosol)
   Genes: KJS23522.1

41. phosphatidylglycerol phosphate phosphatase (n-C18:1) (rxn09107_c0), EC 3.1.3.27
   H2O + Phosphatidylglycerophosphate dioctadec-11-enoyl -> Phosphatidylglycerol dioctadec-11-enoyl + Phosphate + H+  (cytosol)
   Genes: KJS23425.1

42. Lysophospholipase L2 (2-acylglycerophosphotidate, n-C18:0) (rxn08822_c0), EC 3.1.1.5
   2-octadecanoyl-sn-glycerol 3-phosphate + H2O <-> ocdca + 2 H+ + Glycerol-3-phosphate  (cytosol)
   Genes: KJS20536.1

43. Lysophospholipase L1 (2-acylglycerophosphotidate, n-C18:0) (periplasm) (rxn08801_c0), EC 3.1.1.5
   1-octadecanoyl-sn-glycerol 3-phosphate + H2O <-> H+ + Glycerol-3-phosphate + ocdca  (cytosol)
   Genes: KJS20536.1

44. isohexadecanoyl-CDPdiacylglycerol:sn-glycerol-3-phosphate 3-phosphatidyltransferase (rxn10264_c0), EC 2.7.8.5
   Glycerol-3-phosphate + CDP-1,2-diisohexadecanoylglycerol <-> CMP + Diisohexadecanoylphosphatidylglycerophosphate  (cytosol)
   Genes: KJS23522.1

45. isohexadecanoyl-Phosphatidylglycerophosphate phosphohydrolase (rxn10270_c0), EC 3.1.3.27
   H2O + Diisohexadecanoylphosphatidylglycerophosphate -> Diisohexadecanoylphosphatidylglycerol + Phosphate + H+  (cytosol)
   Genes: KJS23425.1

46. Lysophospholipase L2 (2-acylglycerophosphotidate, n-C16:1) (rxn08821_c0), EC 3.1.1.5
   2-hexadec-9-enoyl-sn-glycerol 3-phosphate + H2O <-> 2 H+ + Glycerol-3-phosphate + hexadecenoate  (cytosol)
   Genes: KJS20536.1

47. glycerol-3-phosphate acyltransferase (C12:0) (rxn08546_c0), EC 2.3.1.15
   Glycerol-3-phosphate + Dodecanoyl-ACP -> ACP + 1-dodecanoyl-sn-glycerol 3-phosphate  (cytosol)
   Genes: KJS18942.1 or KJS23104.1

48. acyl-[acyl-carrier-protein] synthetase  (n-C16:1) (rxn08017_c0), EC 6.2.1.20
   ATP + ACP + hexadecenoate -> Hexadecenoyl-ACP + PPi + AMP + 2 H+  (cytosol)
   Genes: KJS18942.1 or KJS23104.1

49. laurate-[acyl-carrier-protein] ligase (rxn08020_c0), EC 6.2.1.20
   ATP + ddca + ACP -> PPi + AMP + H+ + Dodecanoyl-ACP  (cytosol)
   Genes: KJS18942.1 or KJS23104.1

50. acyl-[acyl-carrier-protein] synthetase  (n-C14:1) (rxn08015_c0), EC 6.2.1.20
   ATP + ACP + tetradecenoate -> PPi + AMP + 2 H+ + Tetradecenoyl-ACP  (cytosol)
   Genes: KJS18942.1 or KJS23104.1

51. glycerol-3-phosphate acyltransferase (C14:1) (rxn08548_c0), EC 2.3.1.15
   Tetradecenoyl-ACP + 2 H+ + Glycerol-3-phosphate -> ACP + 1-tetradec-7-enoyl-sn-glycerol 3-phosphate  (cytosol)
   Genes: KJS18942.1 or KJS23104.1

52. Lysophospholipase L1 (2-acylglycerophosphotidate, n-C14:1) (periplasm) (rxn08798_c0), EC 3.1.1.5
   1-tetradec-7-enoyl-sn-glycerol 3-phosphate + H2O -> tetradecenoate + 2 H+ + Glycerol-3-phosphate  (cytosol)
   Genes: KJS20536.1

53. glycerol-3-phosphate dehydrogenase (menaquinone-8) (rxn08557_c0), EC 1.1.99.5
   Glycerol-3-phosphate + Menaquinone 8 -> Glycerone-phosphate + Menaquinol 8  (cytosol)
   Genes: KJS19436.1 and KJS19437.1

54. Glycerone phosphate phosphohydrolase (alkaline optimum) (rxn00743_c0), EC 3.1.3.1, 3.1.3.2
   H2O + Glycerone-phosphate -> Phosphate + Glycerone  (cytosol)
   Genes: KJS20586.1

55. fumarate reductase (rxn08527_c0), EC 1.3.99.1
   Fumarate + Menaquinol 8 <-> Succinate + Menaquinone 8  (cytosol)
   Genes: (KJS21433.1 and KJS20220.1) or KJS20162.1 or KJS20162.1

56. fumarate reductase (rxn08528_c0), EC 1.3.99.1
   Fumarate + 2-Demethylmenaquinol 8 <-> Succinate + 2-Demethylmenaquinone 8  (cytosol)
   Genes: (KJS21433.1 and KJS20220.1) or KJS20162.1 or KJS20162.1

57. quinone reductase (rxn08976_c0), EC 1.6.5.2, 1.6.5.3
   2-Demethylmenaquinone 8 + NADH + H+ -> NAD + 2-Demethylmenaquinol 8  (cytosol)
   Genes: KJS19718.1 or KJS18656.1 or KJS22098.1

58. Trimethylamine N-oxide reductase (demethylmenaquinol 8) (rxn09315_c0)
   (CH3)3NO + H+ + 2-Demethylmenaquinol 8 <-> (CH3)3N + H2O + 2-Demethylmenaquinone 8  (cytosol)
   Genes: KJS21083.1 or KJS21087.1 or KJS21082.1 or KJS21086.1 or KJS21088.1

59. Dimethyl sulfoxide reductase (Demethylmenaquinol 8) (rxn08356_c0)
   DMSO + 2-Demethylmenaquinol 8 <-> H2O + Methyl sulfide + 2-Demethylmenaquinone 8  (cytosol)
   Genes: KJS21083.1 or KJS21087.1 or KJS21082.1 or KJS21086.1 or KJS21088.1

60. Dimethyl sulfoxide reductase (Menaquinol 8) (rxn08354_c0)
   DMSO + Menaquinol 8 <-> Methyl sulfide + H2O + Menaquinone 8  (cytosol)
   Genes: KJS21083.1 or KJS21087.1 or KJS21082.1 or KJS21086.1 or KJS21088.1

61. NADH dehydrogenase (menaquinone-8 & 0 protons) (rxn08971_c0), EC 1.6.5.3
   Menaquinone 8 + NADH + H+ -> Menaquinol 8 + NAD  (cytosol)
   Genes: KJS19718.1 or KJS18656.1 or KJS22098.1

62. Malate dehydrogenase (menaquinone 8 as acceptor) (rxn08901_c0), EC 1.1.99.16
   L-Malate + Menaquinone 8 -> Oxaloacetate + Menaquinol 8  (cytosol)
   Genes: KJS19217.1

63. L-Lactate dehydrogenase (menaquinone) (rxn08793_c0), EC 1.1.2.3
   L-Lactate + Menaquinone 8 -> Pyruvate + Menaquinol 8  (cytosol)
   Genes: KJS22118.1

64. UTP:pyruvate 2-O-phosphotransferase (rxn00460_c0), EC 2.7.1.40
   UTP + Pyruvate -> UDP + Phosphoenolpyruvate + H+  (cytosol)
   Genes: KJS23611.1

65. pyruvate ferredoxin oxidoreductase (rxn05938_c0), EC 1.2.7.1
   Reducedferredoxin + CO2 + Acetyl-CoA + H+ <-> Oxidizedferredoxin + CoA + Pyruvate  (cytosol)
   Genes: KJS20765.1 or KJS19555.1 or KJS19556.1 or KJS19557.1 or KJS19554.1

66. CTP:pyruvate 2-O-phosphotransferase (rxn00411_c0), EC 2.7.1.40
   Pyruvate + CTP -> Phosphoenolpyruvate + H+ + CDP  (cytosol)
   Genes: KJS23611.1

67. pyruvate carboxylase (rxn11274_c0)
   H2O + ATP + CO2 + Pyruvate -> ADP + Phosphate + Oxaloacetate + 2 H+  (cytosol)

68. sulphite reductase (rxn05902_c0), EC 1.8.7.1
   3 H2O + H2S + 3 Oxidizedferredoxin <-> 6 H+ + Sulfite + 3 Reducedferredoxin  (cytosol)
   Genes: KJS21136.1

69. 3-(indol-3-yl)pyruvate:ferredoxin oxidoreductase (decarboxylating,CoA-indole-acetylating) (rxn07193_c0), EC 1.2.7.8
   Indolepyruvate + CoA + Oxidizedferredoxin <-> S-2-(Indol-3-yl)acetyl-CoA + CO2 + Reducedferredoxin  (cytosol)
   Genes: KJS22357.1 or KJS20172.1

70. Glycolate oxidase (rxn08656_c0)
   Glycolate + Menaquinone 8 -> Glyoxalate + Menaquinol 8  (cytosol)
   Genes: (KJS23064.1 or KJS23235.1 or KJS22599.1 or KJS21617.1 or KJS23234.1) and (KJS20121.1 or KJS23233.1 or KJS19569.1 or KJS23065.1)

71. Glycolate oxidase (rxn08655_c0)
   Glycolate + Ubiquinone-8 <-> Glyoxalate + Ubiquinol-8  (cytosol)
   Genes: (KJS23064.1 or KJS23235.1 or KJS22599.1 or KJS21617.1 or KJS23234.1) and (KJS20121.1 or KJS23233.1 or KJS19569.1 or KJS23065.1)

72. RXN-13329 (rxn23589_c0)
   NH3 + Glyoxalate -> H2O + Iminoglycine  (cytosol)

73. Glycolate oxidase (rxn08657_c0)
   Glycolate + 2-Demethylmenaquinone 8 -> Glyoxalate + 2-Demethylmenaquinol 8  (cytosol)
   Genes: (KJS23064.1 or KJS23235.1 or KJS22599.1 or KJS21617.1 or KJS23234.1) and (KJS20121.1 or KJS23233.1 or KJS19569.1 or KJS23065.1)

74. Phosphatidylglycerol synthase (n-C18:0) (rxn09113_c0), EC 2.7.8.5
   Glycerol-3-phosphate + CDP-1,2-dioctadecanoylglycerol <-> CMP + Phosphatidylglycerophosphate dioctadecanoyl  (cytosol)
   Genes: KJS23522.1

75. phosphatidylglycerol phosphate phosphatase (n-C18:0) (rxn09106_c0), EC 3.1.3.27
   Phosphatidylglycerophosphate dioctadecanoyl + H2O -> Phosphatidylglycerol dioctadecanoyl + Phosphate + H+  (cytosol)
   Genes: KJS23425.1

76. stearoyl-cardiolipin synthase (rxn10336_c0)
   2 Phosphatidylglycerol dioctadecanoyl -> Glycerol + Stearoylcardiolipin (B. subtilis)  (cytosol)

77. Lysophospholipase L2 (2-acylglycerophosphotidate, n-C16:0) (rxn08820_c0), EC 3.1.1.5
   2-hexadecanoyl-sn-glycerol 3-phosphate + H2O <-> 2 H+ + Glycerol-3-phosphate + Palmitate  (cytosol)
   Genes: KJS20536.1

78. Phosphatidylglycerol synthase (n-C14:1) (rxn09110_c0), EC 2.7.8.5
   Glycerol-3-phosphate + CDP-1,2-ditetradec-7-enoylglycerol <-> CMP + Phosphatidylglycerophosphate ditetradec-7-enoyl  (cytosol)
   Genes: KJS23522.1

79. phosphatidylglycerol phosphate phosphatase (n-C14:1) (rxn09103_c0), EC 3.1.3.27
   Phosphatidylglycerophosphate ditetradec-7-enoyl + H2O -> Phosphatidylglycerol ditetradec-7-enoyl + Phosphate + H+  (cytosol)
   Genes: KJS23425.1

80. Lysophospholipase L2 (2-acylglycerophosphotidate, n-C14:0) (rxn08818_c0), EC 3.1.1.5
   2-tetradecanoyl-sn-glycerol 3-phosphate + H2O <-> 2 H+ + Glycerol-3-phosphate + Myristic acid  (cytosol)
   Genes: KJS20536.1

81. anteisoheptadecanoyl-CDPdiacylglycerol:sn-glycerol-3-phosphate 3-phosphatidyltransferase (rxn10260_c0), EC 2.7.8.5
   Glycerol-3-phosphate + CDP-1,2-dianteisoheptadecanoylglycerol <-> CMP + Dianteisoheptadecanoylphosphatidylglycerophosphate  (cytosol)
   Genes: KJS23522.1

82. anteisoheptadecanoyl-Phosphatidylglycerophosphate phosphohydrolase (rxn10266_c0), EC 3.1.3.27
   Dianteisoheptadecanoylphosphatidylglycerophosphate + H2O -> Dianteisoheptadecanoylphosphatidylglycerol + Phosphate + H+  (cytosol)
   Genes: KJS23425.1

83. Phosphatidylglycerol synthase (n-C14:0) (rxn09109_c0), EC 2.7.8.5
   Glycerol-3-phosphate + CDP-1,2-ditetradecanoylglycerol <-> CMP + Phosphatidylglycerophosphate ditetradecanoyl  (cytosol)
   Genes: KJS23522.1

84. phosphatidylglycerol phosphate phosphatase (n-C14:0) (rxn09102_c0), EC 3.1.3.27
   Phosphatidylglycerophosphate ditetradecanoyl + H2O -> Phosphatidylglycerol ditetradecanoyl + Phosphate + H+  (cytosol)
   Genes: KJS23425.1

85. isoheptadecanoyl-CDPdiacylglycerol:sn-glycerol-3-phosphate 3-phosphatidyltransferase (rxn10259_c0), EC 2.7.8.5
   Glycerol-3-phosphate + CDP-1,2-diisoheptadecanoylglycerol <-> CMP + Diisoheptadecanoylphosphatidylglycerophosphate  (cytosol)
   Genes: KJS23522.1

86. isoheptadecanoyl-Phosphatidylglycerophosphate phosphohydrolase (rxn10265_c0), EC 3.1.3.27
   Diisoheptadecanoylphosphatidylglycerophosphate + H2O -> Diisoheptadecanoylphosphatidylglycerol + Phosphate + H+  (cytosol)
   Genes: KJS23425.1

87. glycerol-3-phosphate acyltransferase (C16:0) (rxn08549_c0), EC 2.3.1.15
   Palmitoyl-ACP + 2 H+ + Glycerol-3-phosphate -> ACP + 1-hexadecanoyl-sn-glycerol 3-phosphate  (cytosol)
   Genes: KJS18942.1 or KJS23104.1

88. Lysophospholipase L1 (2-acylglycerophosphotidate, n-C16:1) (periplasm) (rxn08800_c0), EC 3.1.1.5
   1-hexadec-9-enoyl-sn-glycerol 3-phosphate + H2O <-> 2 H+ + Glycerol-3-phosphate + hexadecenoate  (cytosol)
   Genes: KJS20536.1

89. isotetradecanoyl-CDPdiacylglycerol:sn-glycerol-3-phosphate 3-phosphatidyltransferase (rxn10261_c0), EC 2.7.8.5
   Glycerol-3-phosphate + CDP-1,2-diisotetradecanoylglycerol <-> CMP + Diisotetradecanoylphosphatidylglycerophosphate  (cytosol)
   Genes: KJS23522.1

90. isotetradecanoyl-Phosphatidylglycerophosphate phosphohydrolase (rxn10267_c0), EC 3.1.3.27
   Diisotetradecanoylphosphatidylglycerophosphate + H2O -> Diisotetradecanoylphosphatidylglycerol + Phosphate + H+  (cytosol)
   Genes: KJS23425.1

91. Lysophospholipase L1 (2-acylglycerophosphotidate, n-C14:0) (periplasm) (rxn08797_c0), EC 3.1.1.5
   H2O + 1-tetradecanoyl-sn-glycerol 3-phosphate <-> H+ + Glycerol-3-phosphate + Myristic acid  (cytosol)
   Genes: KJS20536.1

92. Phosphatidylglycerol synthase (n-C12:0) (rxn09108_c0), EC 2.7.8.5
   Glycerol-3-phosphate + CDP-1,2-didodecanoylglycerol <-> CMP + Phosphatidylglycerophosphate didodecanoyl  (cytosol)
   Genes: KJS23522.1

93. phosphatidylglycerol phosphate phosphatase (n-C14:0) (rxn09101_c0), EC 3.1.3.27
   Phosphatidylglycerophosphate didodecanoyl + H2O -> Phosphatidylglycerol didodecanoyl + Phosphate + H+  (cytosol)
   Genes: KJS23425.1

94. Phosphatidylglycerol synthase (n-C16:1) (rxn09112_c0), EC 2.7.8.5
   Glycerol-3-phosphate + CDP-1,2-dihexadec-9-enoylglycerol <-> CMP + Phosphatidylglycerophosphate dihexadec-9-enoyl  (cytosol)
   Genes: KJS23522.1

95. phosphatidylglycerol phosphate phosphatase (n-C16:1) (rxn09105_c0), EC 3.1.3.27
   Phosphatidylglycerophosphate dihexadec-9-enoyl + H2O -> Phosphatidylglycerol dihexadec-9-enoyl + Phosphate + H+  (cytosol)
   Genes: KJS23425.1

96. Lysophospholipase L2 (2-acylglycerophosphoethanolamine, n-C14:0) (rxn08839_c0), EC 3.1.1.5
   2-Acyl-sn-glycero-3-phosphoethanolamine tetradecanoyl + H2O <-> Myristic acid + H+ + Glycerophosphoethanolamine  (cytosol)
   Genes: KJS20536.1

97. Lysophospholipase L2 (2-acylglycerophosphoethanolamine, n-C18:1) (rxn08844_c0), EC 3.1.1.5
   2-Acyl-sn-glycero-3-phosphoethanolamine octadec-11-enoyl + H2O <-> H+ + Glycerophosphoethanolamine + octadecenoate  (cytosol)
   Genes: KJS20536.1

98. Lysophospholipase L2 (2-acylglycerophosphoethanolamine, n-C18:0) (rxn08843_c0), EC 3.1.1.5
   2-Acyl-sn-glycero-3-phosphoethanolamine (n-C18:0) + H2O <-> H+ + Glycerophosphoethanolamine + ocdca  (cytosol)
   Genes: KJS20536.1

99. Lysophospholipase L1 (2-acylglycerophosphoethanolamine, n-C14:0) (periplasm) (rxn08804_c0), EC 3.1.1.5
   1-Acyl-sn-glycero-3-phosphoethanolamine tetradecanoyl + H2O <-> H+ + Glycerophosphoethanolamine + Myristic acid  (cytosol)
   Genes: KJS20536.1

100. Lysophospholipase L1 (2-acylglycerophosphoethanolamine, n-C12:0) (periplasm) (rxn08803_c0), EC 3.1.1.5
   1-Acyl-sn-glycero-3-phosphoethanolamine dodecanoyl + H2O <-> H+ + Glycerophosphoethanolamine + ddca  (cytosol)
   Genes: KJS20536.1

101. Lysophospholipase L1 (2-acylglycerophosphoethanolamine, n-C16:0) (periplasm) (rxn08806_c0), EC 3.1.1.5
   1-Acyl-sn-glycero-3-phosphoethanolamine hexadecanoyl + H2O <-> H+ + Palmitate + Glycerophosphoethanolamine  (cytosol)
   Genes: KJS20536.1

102. Lysophospholipase L1 (2-acylglycerophosphoglycerol, n-C16:0) (periplasm) (rxn08813_c0), EC 3.1.1.5
   1-Acyl-sn-glycero-3-phosphoglycerol hexadecanoyl + H2O <-> H+ + Palmitate + Glycerophosphoglycerol  (cytosol)
   Genes: KJS20536.1

103. Lysophospholipase L2 (2-acylglycerophosphoglycerol, n-C16:0) (rxn08848_c0), EC 3.1.1.5
   2-Acyl-sn-glycero-3-phosphoglycerol hexadecanoyl + H2O <-> H+ + Palmitate + Glycerophosphoglycerol  (cytosol)
   Genes: KJS20536.1

104. Lysophospholipase L1 (2-acylglycerophosphoglycerol, n-C16:1) (periplasm) (rxn08814_c0), EC 3.1.1.5
   1-Acyl-sn-glycero-3-phosphoglycerol hexadec-9-enoyl + H2O <-> Glycerophosphoglycerol + H+ + hexadecenoate  (cytosol)
   Genes: KJS20536.1

105. Lysophospholipase L2 (2-acylglycerophosphoglycerol, n-C12:0) (rxn08845_c0), EC 3.1.1.5
   2-Acyl-sn-glycero-3-phosphoglycerol dodecanoyl + H2O <-> H+ + ddca + Glycerophosphoglycerol  (cytosol)
   Genes: KJS20536.1

106. Lysophospholipase L1 (2-acylglycerophosphoglycerol, n-C12:0) (periplasm) (rxn08810_c0), EC 3.1.1.5
   1-Acyl-sn-glycero-3-phosphoglycerol dodecanoyl + H2O <-> H+ + ddca + Glycerophosphoglycerol  (cytosol)
   Genes: KJS20536.1

107. Lysophospholipase L1 (2-acylglycerophosphoglycerol, n-C18:0) (periplasm) (rxn08815_c0), EC 3.1.1.5
   1-Acyl-sn-glycero-3-phosphoglycerol octadecanoyl + H2O <-> H+ + ocdca + Glycerophosphoglycerol  (cytosol)
   Genes: KJS20536.1

108. Lysophospholipase L2 (2-acylglycerophosphoglycerol, n-C18:0) (rxn08850_c0), EC 3.1.1.5
   2-Acyl-sn-glycero-3-phosphoglycerol octadecanoyl + H2O <-> H+ + ocdca + Glycerophosphoglycerol  (cytosol)
   Genes: KJS20536.1

109. Lysophospholipase L1 (2-acylglycerophosphoglycerol, n-C14:1) (periplasm) (rxn08812_c0), EC 3.1.1.5
   1-Acyl-sn-glycero-3-phosphoglycerol tetradec-7-enoyl + H2O <-> H+ + Glycerophosphoglycerol + tetradecenoate  (cytosol)
   Genes: KJS20536.1

110. Lysophospholipase L2 (2-acylglycerophosphoglycerol, n-C14:0) (rxn08846_c0), EC 3.1.1.5
   2-Acyl-sn-glycero-3-phosphoglycerol tetradecanoyl + H2O <-> H+ + Glycerophosphoglycerol + Myristic acid  (cytosol)
   Genes: KJS20536.1

111. Lysophospholipase L2 (2-acylglycerophosphoglycerol, n-C18:1) (rxn08851_c0), EC 3.1.1.5
   2-Acyl-sn-glycero-3-phosphoglycerol octadec-11-enoyl + H2O <-> H+ + Glycerophosphoglycerol + octadecenoate  (cytosol)
   Genes: KJS20536.1

112. Lysophospholipase L1 (2-acylglycerophosphoglycerol, n-C14:0) (periplasm) (rxn08811_c0), EC 3.1.1.5
   1-Acyl-sn-glycero-3-phosphoglycerol tetradecanoyl + H2O <-> H+ + Glycerophosphoglycerol + Myristic acid  (cytosol)
   Genes: KJS20536.1

113. Lysophospholipase L1 (2-acylglycerophosphoglycerol, n-C18:1) (periplasm) (rxn08816_c0), EC 3.1.1.5
   1-Acyl-sn-glycero-3-phosphoglycerol octadec-11-enoyl + H2O <-> H+ + Glycerophosphoglycerol + octadecenoate  (cytosol)
   Genes: KJS20536.1

114. Lysophospholipase L2 (2-acylglycerophosphoglycerol, n-C16:1) (rxn08849_c0), EC 3.1.1.5
   2-Acyl-sn-glycero-3-phosphoglycerol hexadec-9-enoyl + H2O <-> H+ + Glycerophosphoglycerol + hexadecenoate  (cytosol)
   Genes: KJS20536.1

115. Lysophospholipase L2 (2-acylglycerophosphoethanolamine, n-C16:1) (rxn08842_c0), EC 3.1.1.5
   2-Acyl-sn-glycero-3-phosphoethanolamine hexadec-9-enoyl + H2O <-> H+ + Glycerophosphoethanolamine + hexadecenoate  (cytosol)
   Genes: KJS20536.1

116. Lysophospholipase L1 (2-acylglycerophosphoethanolamine, n-C14:1) (periplasm) (rxn08805_c0), EC 3.1.1.5
   1-Acyl-sn-glycero-3-phosphoethanolamine tetradec-7-enoyl + H2O <-> H+ + Glycerophosphoethanolamine + tetradecenoate  (cytosol)
   Genes: KJS20536.1

117. succinate dehyrdogenase (rxn10126_c0)
   Ubiquinone-8 + FADH2 -> Ubiquinol-8 + FAD + H+  (cytosol)
   Genes: KJS20220.1 or KJS20162.1

118. 1-tetradecanoyl-sn-glycerol 3-phosphate O-acyltransferase (n-C14:0) (rxn08084_c0), EC 2.3.1.51
   Myristoyl-ACP + 1-tetradecanoyl-sn-glycerol 3-phosphate + H+ -> ACP + 1,2-ditetradecanoyl-sn-glycerol 3-phosphate  (cytosol)
   Genes: KJS21457.1 or KJS22518.1

119. CDP-diacylglycerol synthetase (n-C14:0) (rxn08307_c0), EC 2.7.7.41
   CTP + 1,2-ditetradecanoyl-sn-glycerol 3-phosphate -> PPi + H+ + CDP-1,2-ditetradecanoylglycerol  (cytosol)
   Genes: KJS23459.1

120. Phosphatidylserine syntase (n-C14:0) (rxn09206_c0), EC 2.7.8.8
   CDP-1,2-ditetradecanoylglycerol + L-Serine -> phosphatidylserine ditetradecanoyl + CMP + 2 H+  (cytosol)
   Genes: KJS22567.1

121. Phosphatidylserine decarboxylase (n-C14:0) (rxn09198_c0), EC 4.1.1.65
   2 H+ + phosphatidylserine ditetradecanoyl -> phosphatidylethanolamine ditetradecanoyl + CO2  (cytosol)
   Genes: KJS19525.1

122. isohexadecanoyl-phosphatidate cytidylyltransferase (rxn10225_c0), EC 2.7.7.41
   1,2-diisohexadecanoyl-sn-glycerol 3-phosphate + CTP -> PPi + H+ + CDP-1,2-diisohexadecanoylglycerol  (cytosol)
   Genes: KJS23459.1

123. isohexadecanoyl-CDPdiacylglycerol-serine O-phosphatidyltransferase (rxn10231_c0), EC 2.7.8.8
   CDP-1,2-diisohexadecanoylglycerol + L-Serine -> Diisohexadecanoylphosphatidylserine + CMP + 2 H+  (cytosol)
   Genes: KJS22567.1

124. isohexadecanoyl-phosphatidylserine decarboxylase (rxn10237_c0), EC 4.1.1.65
   2 H+ + Diisohexadecanoylphosphatidylserine -> Diisohexadecanoylphosphatidylethanolamine + CO2  (cytosol)
   Genes: KJS19525.1

125. CDP-diacylglycerol synthetase (n-C14:1) (rxn08308_c0), EC 2.7.7.41
   1,2-ditetradec-7-enoyl-sn-glycerol 3-phosphate + CTP -> CDP-1,2-ditetradec-7-enoylglycerol + PPi + H+  (cytosol)
   Genes: KJS23459.1

126. Phosphatidylserine syntase (n-C14:1) (rxn09207_c0), EC 2.7.8.8
   L-Serine + CDP-1,2-ditetradec-7-enoylglycerol -> CMP + 2 H+ + phosphatidylserine ditetradec-7-enoyl  (cytosol)
   Genes: KJS22567.1

127. Phosphatidylserine decarboxylase (n-C14:1) (rxn09199_c0), EC 4.1.1.65
   phosphatidylserine ditetradec-7-enoyl + 2 H+ -> phosphatidylethanolamine ditetradec-7-enoyl + CO2  (cytosol)
   Genes: KJS19525.1

128. O3-acetyl-L-serine:thiosulfate 2-amino-2-carboxyethyltransferase (reducing, L-cysteine-forming) (rxn05733_c0), EC 2.5.1.47, 2.5.1.49
   H2S2O3 + O-Acetyl-L-serine + trdrd -> Acetate + Sulfite + H+ + L-Cysteine + trdox  (cytosol)
   Genes: KJS21800.1 or KJS21234.1 or KJS22810.1

129. 13-methyl-3-oxo-tetra-decanoyl-ACP:NADP+ oxidoreductase (rxn05401_c0), EC 1.1.1.0
   13-methyl-3-oxo-tetra-decanoyl-ACP + NADPH + H+ <-> 13-methyl-3-hydroxy-tetra-decanoyl-ACP + NADP  (cytosol)
   Genes: KJS23096.1 or KJS20187.1 or KJS20152.1